AGORA2 Bacillus subtilis subsp subtilis str BAB 1: Inositol phosphate metabolism
Organism: Bacillus subtilis subsp subtilis str BAB 1
9 reactions and 6 genes.

- 2-Inosose -> D-2,3-Diketo 4-deoxy-epi-inositol + H2O in the cytosol. 2-Inosose dehydratase (EC 4.2.1.44), encoded by I653_RS19280.
- D-2,3-Diketo 4-deoxy-epi-inositol + H2O -> 2-deoxy-5-keto-D-gluconic acid + H+ in the cytosol. D-2,3-Diketo 4-deoxy-epi-inositol dehydratase (EC 3.7.1), encoded by I653_RS19285.
- 5-Deoxy glucuronic acid <-> 2-deoxy-5-keto-D-gluconic acid in the cytosol. 5-deoxy-glucuronate isomerase (EC 5.3.1.-) (EC 5.3.1.30), encoded by I653_RS19295.
- ATP + 2-deoxy-5-keto-D-gluconic acid -> ADP + 6-phosphonato-5-dehydro-2-deoxy-D-gluconate(3-) + H+ in the cytosol. 2-Deoxy-5-Keto-D-gluconate kinase (EC 2.7.1.92), encoded by I653_RS19295 and I653_RS19290.
- 6-phosphonato-5-dehydro-2-deoxy-D-gluconate(3-) -> Dihydroxyacetone phosphate + 3-oxopropanoate in the cytosol. 2-Deoxy-5-keto-D-gluconate 6-phosphate aldolase (EC 4.1.2.29), encoded by I653_RS19255.
- D-2,3-Diketo 4-deoxy-epi-inositol + H2O -> 5-Deoxy glucuronic acid + H+ in the cytosol. D-2,3-Dikety 4-deoxy-epi-inisitol dehydratase (EC 3.7.1.22), encoded by I653_RS19285.
- H2O + 1D-myo-inositol 1-phosphate(2-) -> myo-inositol + phosphate in the cytosol. Myo-Inositol 1-Phosphatase (EC 3.1.3.25), encoded by I653_RS07615.
- H2O + 1D-myo-inositol 3-phosphate(2-) -> myo-inositol + phosphate in the cytosol. Myo-Inositol 3-Phosphatase (EC 3.1.3.25), encoded by I653_RS07615.
- H2O + 1D-myo-inositol 4-phosphate(2-) -> myo-inositol + phosphate in the cytosol. Myo-Inositol 4-Phosphatase (EC 3.1.3.25), encoded by I653_RS07615.

Genes: I653_RS19280, I653_RS19295, I653_RS19290, I653_RS19255, I653_RS19285, I653_RS07615